One subsystem of 657318.4 (emmamglass/PATHGENN), a genome-scale metabolic model of Agathobacter rectalis DSM 17629: 8 reactions and 9 genes.
The model file names no subsystems; reactions are grouped by the subsystem or pathway that their identifiers have in BiGG, VMH, KEGG or MetaCyc, so a group may be only a fragment of its pathway.
The model names genes by KEGG entries, such as halk:CUU95_12670. These are probably homologs, not this organism's own genes.

- UDP-N-acetylmuramoyl-L-alanyl-D-glutamyl-L-lysine + ATP + Ala-Ala ⇌ UDP-N-acetylmuramoyl-L-alanyl-D-glutamyl-L-lysyl-D-alanyl-D-alanine + ADP + Phosphate + H+ in the cytosol. Udp-N-Acetylmuramoyl-L-Alanyl-D-Glutamyl-L-Lysine:Alanyl-D-Alanine Ligase (Adp-Forming) (EC 6.3.2.10), encoded by halk:CUU95_12670 or dsf:UWK_01734 or slac:SKTS_14590 or ert:EUR_08390.
- Bactoprenyl diphosphate + H2O → Undecaprenylphosphate + Phosphate + 2 H+ in the cytosol. Undecaprenyl-diphosphate phosphohydrolase (EC 3.6.1.27), encoded by ert:EUR_14320 or ert:EUR_19060.
- UDPMurAc(oyl-L-Ala-D-gamma-Glu-L-Lys-D-Ala-D-Ala) + Undecaprenylphosphate ⇌ MurAc(oyl-L-Ala-D-gamma-Glu-L-Lys-D-Ala-D-Ala)-diphospho- undecaprenol + UMP in the cytosol. Udpmurac(Oyl-L-Ala-D-Gamma-Glu-L-Lys-D-Ala-D-Ala):Undecaprenyl-Phosphate Phospho-N-Acetylmuramoyl-Pentapeptide-Transferase (EC 2.7.8.13), encoded by ert:EUR_22850.
- Undecaprenylphosphate + UDP-N-acetylmuramoyl-L-alanyl-D-glutamyl-6-carboxy-L-lysyl-D-alanyl- D-alanine ⇌ Undecaprenyl-diphospho-N-acetylmuramoyl-L-alanyl-D-glutamyl-meso-2-6-diaminopimeloyl-D-alanyl-D-alanine + UMP in the cytosol. Udp-N-Acetylmuramoyl-L-Alanyl-Gamma-D-Glutamyl-Meso-2,6-Diaminopimeloyl-D-Alanyl-D-Alanine:Undecaprenyl-Phosphate Phospho-N-Acetylmuramoyl-Pentapeptide-Transferase (EC 2.7.8.13), encoded by ert:EUR_22850.
- Undecaprenyl-diphospho-N-acetylmuramoyl-L-alanyl-D-glutamyl-meso-2-6-diaminopimeloyl-D-alanyl-D-alanine + UDP-N-acetylglucosamine ⇌ Undecaprenyl-diphospho-N-acetylmuramoyl--N-acetylglucosamine-L-ala-D-glu-meso-2-6-diaminopimeloyl-D-ala-D-ala + UDP in the cytosol. Udp-N-Acetyl-D-Glucosamine:Undecaprenyl-Diphospho-N-Acetylmuramoyl-L-Alanyl-Gamma-D-Glutamyl-Meso-2,6-Diaminopimeloyl-D-Alanyl-D-Alanine 4-Beta-N-Acetylglucosaminlytransferase (EC 2.4.1.227), encoded by ert:EUR_28900 or lxy:O159_16300.
- UDP-N-acetylglucosamine + MurAc(oyl-L-Ala-D-gamma-Glu-L-Lys-D-Ala-D-Ala)-diphospho- undecaprenol ⇌ Undecaprenyl-diphospho-N-acetylmuramoyl-(N-acetylglucosamine)-L-alanyl-gamma-D-glutamyl-L-lysyl-D-alanyl-D-alanine + UDP in the cytosol. Udp-N-Acetyl-D-Glucosamine:N-Acetyl-Alpha-D-Muramyl(Oyl-L-Ala-Gamma-D-Glu-L-Lys-D-Ala-D-Ala)-Diphosphoundecaprenol 4-Beta-N-Acetylglucosaminlytransferase (EC 2.4.1.227), encoded by ert:EUR_28900 or lxy:O159_16300.
- ATP + L-Lysine + UDP-N-acetylmuramoyl-L-alanyl-D-glutamate → UDP-N-acetylmuramoyl-L-alanyl-gamma-D-glutamyl-L-lysine + ADP + Phosphate + H+ in the cytosol. UDP-N-acetylmuramoyl-L-alanyl-D-glutamate:L-lysine ligase (EC 6.3.2.7), no gene assigned.
- UDP-N-acetylmuramoyl-L-alanyl-gamma-D-glutamyl-L-lysine + ATP + Ala-Ala → UDPMurAc(oyl-L-Ala-D-gamma-Glu-L-Lys-D-Ala-D-Ala) + ADP + Phosphate + H+ in the cytosol. UDP-N-acetylmuramoyl-L-alanyl-D-glutamyl-L-lysine:alanyl-D-alanine (EC 6.3.2.10), no gene assigned.

Subsystem: Peptidoglycan biosynthesis